Pathway: Nitrogen cycle - Yersinia pestis Harbin35
KEGG pathway ypj01310
Organism: Yersinia pestis Harbin35 (Prokaryotes > Bacteria > Enterobacteria > Yersinia)
The steps and any description are KEGG's general ones. This genome's genes are matched to them by orthology.
Class: Pathway map

[Dissimilatory nitrate reduction, nitrate => ammonia (module M00530, complete in this genome)]
1. Nitrate => Nitrite. Nitrite + Acceptor + H2O <=> Nitrate + Reduced acceptor (R00798, EC 1.7.99.-). Catalysed by nitrate reductase (cytochrome): napA (CH55_4032); nitrate reductase (cytochrome), electron transfer subunit: CH55_4033. Alternatively: 2 Ferrocytochrome + Nitrate <=> 2 Ferricytochrome + Nitrite + H2O (R03071, EC 1.9.6.1). Catalysed by nitrate reductase (cytochrome): napA.
2. Nitrite => Ammonia. Ammonia + 3 NAD+ + 2 H2O <=> Nitrite + 3 NADH + 3 H+ (R00787, EC 1.7.1.15). Catalysed by nitrite reductase (NADH) large subunit: nirB (CH55_2904); nitrite reductase (NADH) small subunit: nirD (CH55_2903).

[Modules complete in this genome]
* Dissimilatory nitrate reduction, nitrate => ammonia (M00530)
